Unified Creole Potato Metabolic Model (oquinterol/GEMs-Phureja-Creole), a genome-scale metabolic model of an organism or community that the file does not name: subsystems with one or two reactions
The model file names no subsystems; reactions are grouped by the subsystem or pathway that their identifiers have in BiGG, VMH, KEGG or MetaCyc, so a group may be only a fragment of its pathway.

pyruvate fermentation to ethanol II
- Pyruvate + H+ <=> CO2 + Acetaldehyde in the cytosol. Pyruvate carboxy-lyase (EC 4.1.1.1), encoded by g101844.t1 or g140216.t1 or g140219.t1 or g172344.t1 or g172346.t1 or g32237.t1.

Fatty Acid Degradation
- 2 Acetyl-CoA <=> CoA + Acetoacetyl-CoA in the cytosol. Acetyl-CoA:acetyl-CoA C-acetyltransferase (EC 2.3.1.9), encoded by g116411.t1 or g49872.t1 or g80891.t1 or g84631.t1.
- 2 Acetyl-CoA <=> CoA + Acetoacetyl-CoA in the compartment x0. Acetyl-CoA:acetyl-CoA C-acetyltransferase (EC 2.3.1.9), encoded by g116411.t1 or g49872.t1 or g80891.t1 or g84631.t1.

superpathway of chorismate metabolism
- H2O + GTP <=> Formate + 7,8-Dihydroneopterin 3'-triphosphate in the cytosol. GTP 7,8-8,9-dihydrolase (EC 3.5.4.16), encoded by g102001.t1.

S-methyl-L-methionine cycle
- S-Adenosyl-L-methionine + L-Methionine <=> S-Adenosyl-homocysteine + S-Methyl-L-methionine in the cytosol. S-Adenosyl-L-methionine:L-methionine S-methyltransferase (EC 2.1.1.12), encoded by g23444.t1.

Glycerophospholipid metabolism
- NAD + Glycerol-3-phosphate <=> NADH + H+ + Glycerone-phosphate in the cytosol. sn-Glycerol-3-phosphate:NAD+ 2-oxidoreductase (EC 1.1.1.8, 1.1.1.94), encoded by g21398.t1 or g31363.t1 or g50108.t1 or g51031.t1 or g96650.t1 or g97200.t1.
- NAD + Glycerol-3-phosphate <=> NADH + H+ + Glycerone-phosphate in the d0. sn-Glycerol-3-phosphate:NAD+ 2-oxidoreductase (EC 1.1.1.8, 1.1.1.94), encoded by g21398.t1 or g31363.t1 or g50108.t1 or g51031.t1 or g96650.t1 or g97200.t1.

L-valine degradation I
- NAD + CoA + 3-Methyl-2-oxobutanoate <=> NADH + CO2 + Isobutyryl-CoA in the d0. 3-Methyl-2-oxobutanoate:NAD+ oxidoreductase (EC 1.2.1.25), no gene assigned.
- NAD + CoA + 3-Methyl-2-oxobutanoate <=> NADH + CO2 + Isobutyryl-CoA in the m0. 3-Methyl-2-oxobutanoate:NAD+ oxidoreductase (EC 1.2.1.25), no gene assigned.

Fatty acid elongation
- H2O + Palmitoyl-CoA <=> CoA + H+ + Palmitate in the compartment x0. Palmitoyl-CoA hydrolase (EC 3.1.2.2, 3.1.2.22), encoded by g137938.t1 or g137939.t1 or g22096.t1 or g22421.t1 or g22425.t1.

Amino sugar and nucleotide sugar metabolism
- H+ + UDPglucuronate <=> CO2 + UDP-apiose in the cytosol. rxn01009 (EC 4.1.1.-), no gene assigned.
- PPi + UDPgalacturonate <=> UTP + D-Galacturonate 1-phosphate in the cytosol. UTP:1-Phospho-alpha-D-galacturonate uridylyltransferase (EC 2.7.7.-), no gene assigned.

L-leucine degradation I
- NAD + CoA + 4MOP <=> NADH + CO2 + Isovaleryl-CoA in the d0. 4-Methyl-2-oxopentanoate:NAD+ oxidoreductase (EC 1.2.1.25), no gene assigned.
- NAD + CoA + 4MOP <=> NADH + CO2 + Isovaleryl-CoA in the m0. 4-Methyl-2-oxopentanoate:NAD+ oxidoreductase (EC 1.2.1.25), no gene assigned.

N-glucosylnicotinate metabolism
- UDP-glucose + H+ + Niacin <=> UDP + N-Glucosylnicotinate in the cytosol. UDPglucose:nicotinate N-glucosyltransferase (EC 2.4.1.196), no gene assigned.

Synthesis and degradation of ketone bodies
- CoA + H+ + HMG-CoA <=> H2O + Acetyl-CoA + Acetoacetyl-CoA in the cytosol. (S)-3-Hydroxy-3-methylglutaryl-CoA acetoacetyl-CoA-lyase (EC 2.3.3.10, 4.1.3.5), encoded by g119758.t1 or g120571.t1 or g138290.t1 or g138291.t1 or g188962.t1.

Tyrosine metabolism
- O2 + L-Dopa <=> H+ + 4-(L-Alanin-3-yl)-2-hydroxy-cis,cis-muconate 6-semialdehyde in the cytosol. 3,4-Dihydroxy-L-phenylalanine:oxygen 4,5-oxidoreductase (EC 1.13.11.-, 1.13.11.29), no gene assigned.

L-lysine biosynthesis I
- Pyruvate + L-Aspartate4-semialdehyde <=> 2 H2O + H+ + Dihydrodipicolinate in the d0. L-Aspartate-4-semialdehyde hydro-lyase (adding pyruvate and (EC 4.2.1.52), no gene assigned.

beta-Alanine metabolism
- ATP + beta-Alanine + Pantoate <=> PPi + AMP + 2 H+ + PAN in the cytosol. (R)-Pantoate:beta-alanine ligase (AMP-forming) (EC 6.3.2.1), encoded by g156443.t1.

superpathway of cytosolic glycolysis (plants), pyruvate dehydrogenase and TCA cycle
- NAD + CoA + 2-Oxoglutarate <=> NADH + CO2 + Succinyl-CoA in the m0. 2-Oxogluterate dehydrogenase (EC 1.2.1.M9, 1.2.4.2, 1.8.1.4), encoded by g119443.t1 or g201945.t1 or g201946.t1 or g203279.t1 or g23210.t1 or g49304.t1 or g86471.t1 or g86473.t1 or g86499.t1 or g86748.t1.

ATP biosynthesis
- ADP [m0] + Phosphate [m0] + 4 H+ [j0] <=> H2O [m0] + ATP [m0] + 3 H+ [m0]. ATP synthase (four protons for one ATP) (periplasm) (EC 3.6.3.14, 7.1.2.2), encoded by g100556.t1 or g110215.t1 or g128643.t1 or g128715.t1 or g13082.t1 or g144455.t1 or g147137.t1 or g149525.t1 or g149967.t1 or g156296.t1 or g182472.t1 or g189087.t1 or g201317.t1 or g33429.t1 or g43825.t1 or g48269.t1 or g49795.t1 or g58826.t1 or g69683.t1 or g70153.t1 or g74235.t1 or g77283.t1 or g85781.t1 or g94643.t1 or g95358.t1.

superpathway of histidine, purine, and pyrimidine biosynthesis
- S-Dihydroorotate + Ubiquinone-8 <=> Orotate + Ubiquinol-8 in the m0. dihydoorotic acid dehydrogenase (quinone8) (EC 1.3.3.1, 1.3.5.2), encoded by g1338.t1 or g515.t1.

sporopollenin precursors biosynthesis
- H2O + Lauroyl-CoA <=> CoA + H+ + ddca in the compartment x0. fatty-acid-CoA thioesterase (dodecanoate) (EC 3.1.2.2), encoded by g22421.t1 or g22425.t1.

Biosynthesis of unsaturated fatty acids
- H2O + strcoa <=> CoA + H+ + ocdca in the compartment x0. fatty-acid-CoA thioesterase (octadecanoate) (EC 3.1.2.2), encoded by g22421.t1 or g22425.t1.

glycerol-3-phosphate to cytochrome bo oxidase electron transfer
- Glycerol-3-phosphate + Ubiquinone-8 <=> Glycerone-phosphate + Ubiquinol-8 in the m0. glycerol-3-phosphate dehydrogenase (ubiquinone-8) (EC 1.1.5.3, 1.1.99.5), encoded by g175432.t1 or g176226.t1.

L-methionine salvage from L-homocysteine
- Homocysteine + S-Methyl-L-methionine <=> 2 L-Methionine + H+ in the cytosol. Homocysteine Methyltransferase (EC 2.1.1.10), encoded by g156988.t1 or g157633.t1 or g158483.t1 or g158493.t1.

aerobic respiration I (cytochrome c)
- Succinate + Ubiquinone-8 <=> Fumarate + Ubiquinol-8 in the m0. succinate dehydrogenase (irreversible) (EC 1.3.5.1, 1.3.99.1), encoded by g134101.t1 or g136110.t1 or g33280.t1 or g33606.t1 or g34264.t1 or g63679.t1 or g63680.t1 or g64699.t1 or g64700.t1.

Galactose metabolism
- ATP + alpha-D-Galactose <=> ADP + H+ + D-Galactose 1-phosphate in the m0. ATP:D-galactose 1-phosphotransferase (EC 2.7.1.6), no gene assigned.
- UDP-glucose <=> UDP-galactose in the cytosol. 4-epimerase (EC 5.1.3.2), encoded by g138343.t1 or g138596.t1 or g189056.t1.

Ascorbate and aldarate metabolism
- O2 + L-Inositol <=> H2O + H+ + beta-D-Glucuronic acid in the cytosol. MOO (EC 1.13.99.1), encoded by g175789.t1 or g176690.t1 or g188284.t1 or g189814.t1 or g202710.t1 or g204152.t1.
- O2 + L-Inositol <=> H2O + H+ + beta-D-Glucuronic acid in the n0. MOO (EC 1.13.99.1), encoded by g175789.t1 or g176690.t1 or g188284.t1 or g189814.t1 or g202710.t1 or g204152.t1.

Fructose and mannose metabolism
- PPi + 6-O-phosphonato-beta-D-fructofuranose <=> Phosphate + H+ + 1,6-di-O-phosphonato-beta-D-fructofuranose in the cytosol. 6-phosphofructokinase (pyrophosphate) (EC 2.7.1.90), encoded by g116652.t1 or g188506.t1 or g32759.t1.
- PPi + 6-O-phosphonato-beta-D-fructofuranose <=> Phosphate + H+ + 1,6-di-O-phosphonato-beta-D-fructofuranose in the d0. 6-phosphofructokinase (pyrophosphate) (EC 2.7.1.90), encoded by g116652.t1 or g188506.t1 or g32759.t1.

biotin biosynthesis I
- 2 S-Adenosyl-L-methionine + L-Cysteine + Dethiobiotin <=> L-Alanine + 2 L-Methionine + BIOT + 2 5'-Deoxyadenosine in the cytosol. bioB (EC 2.8.1.6), encoded by g101415.t1.
- 2 S-Adenosyl-L-methionine + L-Cysteine + Dethiobiotin <=> L-Alanine + 2 L-Methionine + BIOT + 2 5'-Deoxyadenosine in the m0. bioB (EC 2.8.1.6), encoded by g101415.t1.

L-isoleucine degradation I
- NAD + CoA + 3MOP <=> NADH + CO2 + 2-Methylbutyryl-CoA in the d0. 2KETO-3METHYLVALERATE-RXN.c (EC 1.2.1.-, 1.2.1.25), no gene assigned.
- NAD + CoA + 3MOP <=> NADH + CO2 + 2-Methylbutyryl-CoA in the m0. 2KETO-3METHYLVALERATE-RXN.c (EC 1.2.1.-, 1.2.1.25), no gene assigned.

superpathway of purine nucleotides de novo biosynthesis II
- H2O + dADP + Ox-Thioredoxin <=> ADP + 4 H+ + Red-Thioredoxin in the cytosol. ADPREDUCT-RXN (EC 1.17.4.1), encoded by g20890.t1 or g34311.t1 or g49476.t1 or g65282.t1 or g65571.t1.
- H2O + dGDP + Ox-Thioredoxin <=> GDP + 4 H+ + Red-Thioredoxin in the cytosol. GDPREDUCT-RXN (EC 1.17.4.1), encoded by g20890.t1 or g34311.t1 or g49476.t1 or g65282.t1 or g65571.t1.

pyrimidine deoxyribonucleotides de novo biosynthesis III
- H2O + dCDP + Ox-Thioredoxin <=> 4 H+ + CDP + Red-Thioredoxin in the cytosol. CDPREDUCT-RXN (EC 1.17.4.1), encoded by g20890.t1 or g34311.t1 or g49476.t1 or g65282.t1 or g65571.t1.
- H2O + dUDP + Ox-Thioredoxin <=> UDP + 4 H+ + Red-Thioredoxin in the cytosol. UDPREDUCT-RXN (EC 1.17.4.1), encoded by g20890.t1 or g34311.t1 or g49476.t1 or g65282.t1 or g65571.t1.

L-methionine biosynthesis II (plants)
- L-Cysteine + O-Phospho-L-homoserine <=> Phosphate + (2R)-2-azaniumyl-4-{[(2R)-2-azaniumyl-2-carboxylatoethyl]sulfanyl}butanoate in the cytosol. CYSPH-RXN (EC 2.5.1.-), no gene assigned.
- L-Cysteine + O-Phospho-L-homoserine <=> Phosphate + (2R)-2-azaniumyl-4-{[(2R)-2-azaniumyl-2-carboxylatoethyl]sulfanyl}butanoate in the d0. CYSPH-RXN (EC 2.5.1.-), no gene assigned.

nitrate reduction II (assimilatory)
- 2 H2O [d0] + NH3 [d0] + 6 Oxidized-ferredoxins [d0] <=> 8 H+ [d0] + Nitrite [d0] + 6 Reduced-ferredoxins [d0] + H+ [cytosol]. ammonia:ferredoxin oxidoreductase (EC 1.7.7.1), encoded by g138547.t1 or g170860.t1 or g192305.t1 or g24171.t1 or g39845.t1.

superpathway of ammonia assimilation (plants)
- 2 L-Glutamate + 2 Oxidized-ferredoxins <=> 2-Oxoglutarate + L-Glutamine + 2 H+ + 2 Reduced-ferredoxins in the d0. L-glutamate:ferredoxin oxidoreductase (transaminating) (EC 1.4.7.1), encoded by g41392.t1 or g41394.t1 or g41396.t1.
- 2 L-Glutamate + 2 Oxidized-ferredoxins <=> 2-Oxoglutarate + L-Glutamine + 2 H+ + 2 Reduced-ferredoxins in the m0. L-glutamate:ferredoxin oxidoreductase (transaminating) (EC 1.4.7.1), encoded by g41392.t1 or g41394.t1 or g41396.t1.

mannitol degradation II
- ATP + MANNOSE <=> ADP + H+ + D-mannose-6-phosphate in the m0. ATP:D-mannose 6-phosphotransferase (EC 2.7.1.7), no gene assigned.

mixed acid fermentation
- Phosphate + Oxaloacetate <=> Phosphoenolpyruvate + H2CO3 in the cytosol. PEP carboxylase (EC 4.1.1.31), encoded by g117411.t1 or g117750.t1 or g117753.t1 or g118546.t1 or g119065.t1 or g160472.t1 or g182496.t1 or g183094.t1 or g204669.t1 or g32163.t1 or g32166.t1 or g48102.t1.

pyridoxal 5'-phosphate biosynthesis II
- L-Glutamine + ribose-5-phosphate + Glyceraldehyde3-phosphate <=> 3 H2O + Phosphate + Pyridoxal phosphate + L-Glutamate + H+ in the cytosol. D-ribose 5-phosphate,D-glyceraldehyde 3-phosphate pyridoxal 5'-phosphate-lyase (EC 4.3.3.6), encoded by g101831.t1 or g187355.t1 or g47541.t1.
- L-Glutamine + ribose-5-phosphate + Glyceraldehyde3-phosphate <=> 3 H2O + Phosphate + Pyridoxal phosphate + L-Glutamate + H+ in the n0. D-ribose 5-phosphate,D-glyceraldehyde 3-phosphate pyridoxal 5'-phosphate-lyase (EC 4.3.3.6), encoded by g101831.t1 or g187355.t1 or g47541.t1.

NADH repair
- (6R)-6-beta-hydroxy-1,4,5,6-tetrahydronicotinamide-adenine dinucleotide <=> (6S)-6-beta-Hydroxy-1,4,5,6-tetrahydronicotinamide-adenine dinucleotide in the d0. (6R)-6beta-hydroxy-1,4,5,6-tetrahydronicotinamide-adenine-dinucleotide 6-epimerase (EC 5.1.99.-, 5.1.99.6), encoded by g46787.t1 or g46788.t1 or g46789.t1 or g46790.t1.

NADPH repair (prokaryotes)
- H+ [d0] + (6R)-6beta-Hydroxy-1,4,5,6-tetrahydronicotinamide-adenine dinucleotide phosphate [d0] + H+ [cytosol] <=> (6S)-6-beta-Hydroxy-1,4,5,6-tetrahydronicotinamide-adenine dinucleotide 2'-phosphate [d0]. (6R)-6beta-hydroxy-1,4,5,6-tetrahydronicotinamide-adenine-dinucleotide-phosphate 6-epimerase (EC 5.1.99.-, 5.1.99.6), encoded by g46787.t1 or g46788.t1 or g46789.t1 or g46790.t1.

plastoquinol-9 biosynthesis I
- S-Adenosyl-L-methionine + 2-Methyl-6-solanyl-1,4-benzoquinol <=> S-Adenosyl-homocysteine + H+ + Plastoquinol-9 in the d0. RXN-2762 (EC 2.1.1.-), no gene assigned.

UDP-beta-L-arabinose biosynthesis II (from beta-L-arabinose)
- UTP + beta-L-Arabinose 1-phosphate <=> PPi + UDP-L-ARABINOSE in the cytosol. RXN-7401 (EC 2.7.7.37), no gene assigned.

phylloquinol biosynthesis
- 2 H+ [d0] + 1-4-Dihydroxy-2-naphthoate [d0] + Phytyl diphosphate [d0] + 2 H+ [cytosol] <=> CO2 [d0] + PPi [d0] + 2-[(2E,7R,11R)-3,7,11,15-tetramethylhexadec-2-en-1-yl]naphthalene-1,4-diol [d0]. RXN-7568 (EC 2.5.1.-), no gene assigned.
- S-Adenosyl-L-methionine [d0] + 2-[(2E,7R,11R)-3,7,11,15-tetramethylhexadec-2-en-1-yl]naphthalene-1,4-diol [d0] <=> S-Adenosyl-homocysteine [d0] + 3 H+ [d0] + Phytonadiol [d0] + 2 H+ [cytosol]. RXN-7569 (EC 2.1.1.329), no gene assigned.

luteolin biosynthesis
- NADPH + O2 + H+ + 4',5,7-trihydroxyflavan-4-one <=> H2O + NADP + Eriodictyol in the cytosol. RXN-7652 (EC 1.14.13.21), encoded by g46977.t1.

pyridine nucleotide cycling (plants)
- H+ + Niacin + D-ribulose 1-phosphate <=> Phosphate + Nicotinate D-ribonucleoside in the cytosol. RXN-8442 (EC 2.4.2.-), no gene assigned.

cutin biosynthesis
- NADP + 16-Hydroxypalmitate <=> NADPH + H+ + 16-Oxo-palmitate in the cytosol. RXN-9802 (EC 1.1.1.-), no gene assigned.
- H2O + NADP + 16-Oxo-palmitate <=> NADPH + 2 H+ + 1,16-hexadecanedioate in the cytosol. RXN-9803 (EC 1.2.1.-), no gene assigned.

molybdenum cofactor biosynthesis
- L-Cysteine + -Cys- <=> L-Alanine + 3-disulfanylalanine residue in the d0. IscS (EC 2.8.1.7), encoded by g133692.t1 or g30885.t1 or g33518.t1 or g86798.t1 or g86799.t1.

methylerythritol phosphate pathway II
- H2O + 1-Hydroxy-2-methyl-2-butenyl 4-diphosphate + 2 Oxidized-ferredoxins <=> 2 H+ + 2-C-methyl-D-erythritol2-4-cyclodiphosphate + 2 Reduced-ferredoxins in the d0. (E)-4-hydroxy-3-methylbut-2-en-1-yl-diphosphate:oxidized ferredoxin oxidoreductase (EC 1.17.7.1), encoded by g187401.t1.

thiazole biosynthesis III (eukaryotes)
- NAD + Glycine + L-Cysteine <=> 3 H2O + L-Alanine + Nicotinamide + 2-carboxylate-4-methyl-5-beta-(ethyl adenosine 5-diphosphate) thiazole in the d0. RXNQT-4300, no gene assigned.
- H2O + 2-carboxylate-4-methyl-5-beta-(ethyl adenosine 5-diphosphate) thiazole <=> CO2 + AMP + H+ + 4-Methyl-5--2-phosphoethyl-thiazole in the d0. RXNQT-4301, no gene assigned.

assimilatory sulfate reduction II
- 3 H2O + H2S + 6 Oxidized-ferredoxins <=> 6 H+ + Sulfite + 6 Reduced-ferredoxins in the cytosol. SULFITE-REDUCTASE-FERREDOXIN-RXN (EC 1.8.7.1), encoded by g186844.t1.
- 3 H2O + H2S + 6 Oxidized-ferredoxins <=> 6 H+ + Sulfite + 6 Reduced-ferredoxins in the d0. SULFITE-REDUCTASE-FERREDOXIN-RXN (EC 1.8.7.1), encoded by g186844.t1.

ribose phosphorylation
- ATP + beta-D-Ribofuranose <=> ADP + H+ + ribose-5-phosphate in the cytosol. ATP:D-ribose 5-phosphotransferase (EC 2.7.1.15), encoded by g117696.t1 or g119007.t1.
- ATP + beta-D-Ribofuranose <=> ADP + H+ + ribose-5-phosphate in the d0. ATP:D-ribose 5-phosphotransferase (EC 2.7.1.15), encoded by g117696.t1 or g119007.t1.

sucrose degradation II (sucrose synthase)
- UDP-glucose + FRUCTOSE <=> UDP + Sucrose in the cytosol. NDP-glucose:D-fructose 2-alpha-D-glucosyltransferase (EC 2.4.1.13), encoded by g116027.t1 or g116033.t1 or g160091.t1 or g160113.t1 or g204243.t1 or g32773.t1 or g44649.t1.
- UDP-glucose + FRUCTOSE <=> UDP + Sucrose in the d0. NDP-glucose:D-fructose 2-alpha-D-glucosyltransferase (EC 2.4.1.13), encoded by g116027.t1 or g116033.t1 or g160091.t1 or g160113.t1 or g204243.t1 or g32773.t1 or g44649.t1.

5'-deoxyadenosine degradation I
- Phosphate + 2 H+ + 5'-Deoxyadenosine <=> Adenine + 5-Deoxyribose-1-phosphate in the cytosol. dad-5-p, no gene assigned.

Biomass and maintenance functions
- ATP + H2O => ADP + Phosphate + H+ in the cytosol. Non-growth associated maintenance, no gene assigned.